One subsystem of AOryzifermentans (Anna-cell/mimeco), a genome-scale metabolic model of an organism or community that the file does not name: 6 reactions.

- H+ + O2 + NADPH + Naringenin => H2O + NADP + Eriodictyol in the cytosol. flavonoid,NADPH:oxygen oxidoreductase (3'-hydroxylating) (EC 1.14.14.82, 1.14.13.21), no gene assigned.
- H+ + O2 + NADPH + Aromadendrin => H2O + NADP + Taxifolin in the cytosol. flavonoid,NADPH:oxygen oxidoreductase (3'-hydroxylating) (EC 1.14.14.82, 1.14.13.21), no gene assigned.
- H+ + O2 + NADPH + Apigenin => H2O + NADP + Luteolin in the cytosol. flavonoid,NADPH:oxygen oxidoreductase (3'-hydroxylating) (EC 1.14.14.82, 1.14.13.21), no gene assigned.
- O2 + NADPH + Luteolin => H2O + NADP + Quercetin in the cytosol. flavonoid,NADPH:oxygen oxidoreductase (3'-hydroxylating) (EC 1.14.14.82, 1.14.13.21), no gene assigned.
- H+ + O2 + NADPH + Liquiritigenin => H2O + NADP + Butin in the cytosol. flavonoid,NADPH:oxygen oxidoreductase (3'-hydroxylating) (EC 1.14.14.82, 1.14.13.21), no gene assigned.
- H+ + O2 + NADPH + Garbanzol => H2O + NADP + Fustin in the cytosol. flavonoid,NADPH:oxygen oxidoreductase (3'-hydroxylating) (EC 1.14.14.82, 1.14.13.21), no gene assigned.

Subsystem: tricin biosynthesis